Ubiquinone and other terpenoid-quinone biosynthesis in Methanosarcina mazei (strain ATCC BAA-159 / DSM 3647 / Goe1 / Go1 / JCM 11833 / OCM 88)
Subsystem of Path2Models BMID000000140453, a genome-scale metabolic model of Methanosarcina mazei (strain ATCC BAA-159 / DSM 3647 / Goe1 / Go1 / JCM 11833 / OCM 88). It holds 12 reactions and 11 genes.
The model assigns no subsystems; reactions are grouped by the KEGG pathway of their KEGG reaction, so a group may be only a fragment of its pathway. Arrows are two-way because the pipeline did not curate directions.

- H(+) + 4-Hydroxy-3-polyprenylbenzoate <=> CO(2) + 2-Polyprenylphenol in the intracellular. 4-hydroxy-3-polyprenylbenzoate carboxy-lyase (EC 4.1.1.-), encoded by MM_RS09700. KEGG R04985.
- H(+) + 4-hydroxy-3-octaprenylbenzoate <=> CO(2) + 2-octaprenylphenol in the intracellular. 3-octaprenyl-4-hydroxybenzoate carboxy-lyase (EC 4.1.1.-), encoded by MM_RS09700. KEGG R04986.
- H(+) + Phylloquinone + S-adenosyl-L-homocysteine <=> S-adenosyl-L-methionine + demethylphylloquinone in the intracellular. R06859 (EC 2.1.1.163), encoded by MM_RS11965. KEGG R06859.
- H(+) + S-adenosyl-L-homocysteine + Menaquinone <=> S-adenosyl-L-methionine + 2-Demethylmenaquinone in the intracellular. S-adenosyl-L-methione:demethylmenaquinone methyltransferase (EC 2.1.1.163), encoded by MM_RS11965. KEGG R04993.
- S-adenosyl-L-homocysteine + 2-Polyprenyl-3-methyl-6-methoxy-1,4-benzoquinone <=> S-adenosyl-L-methionine + 2-Polyprenyl-6-methoxy-1,4-benzoquinone in the intracellular. R08774 (EC 2.1.1.201), encoded by MM_RS11965. KEGG R08774.
- H(+) + S-adenosyl-L-homocysteine + 2-Octaprenyl-3-methyl-6-methoxy-1,4-benzoquinone <=> S-adenosyl-L-methionine + 6-methoxy-2-octaprenyl-1,4-benzoquinone in the intracellular. methyltransferase (EC 2.1.1.163, 2.1.1.201), encoded by MM_RS11965. KEGG R04990.
- H(+) + 2-methoxy-6-(all-trans-octaprenyl)phenol + S-adenosyl-L-homocysteine <=> S-adenosyl-L-methionine + 3-(all-trans-octaprenyl)benzene-1,2-diol in the intracellular. S-adenosyl-L-methionine:3-(all-trans-octaprenyl)benzene-1,2-diol 2-O-methyltransferase (EC 2.1.1.222, 2.1.1.64), encoded by MetaCyc_GCK2_518_MONOMER. KEGG R04988.
- H(+) + NADH(2-) + Menaquinone <=> NAD(+) + Menaquinol in the intracellular. NADH:menaquinone oxidoreductase (EC 1.6.5.2), encoded by MM_RS08165. KEGG R02964.
- H(+) + NADH(2-) + Phylloquinone <=> phyllohydroquinone + NAD(+) in the intracellular. NADH:phylloquinone oxidoreductase (EC 1.6.5.2), encoded by MM_RS08165. KEGG R03816.
- 2-oxoglutarate + L-tyrosine zwitterion <=> 3-(4-hydroxyphenyl)pyruvate + L-glutamate in the intracellular. L-tyrosine:2-oxoglutarate aminotransferase (EC 2.6.1.1, 2.6.1.5, 2.6.1.57, 2.6.1.9), encoded by MM_RS01335 or MM_RS09350 or MM_RS12280 or hisC or cobD. KEGG R00734.
- H(+) + diphosphate(3-) + 4-Hydroxy-3-polyprenylbenzoate <=> 4-hydroxybenzoate + all-trans-Polyprenyl diphosphate in the intracellular. Polyisopentenylpyrolinate:4-hydroxybenzoate nonaprenyltransferase (EC 2.5.1.-, 2.5.1.39), encoded by MM_RS05745 or MM_RS10760. KEGG R05000.
- 4-hydroxybenzoate + all-trans-Octaprenyl diphosphate <=> diphosphate(3-) + 4-hydroxy-3-octaprenylbenzoate in the intracellular. all-trans-octaprenyl-diphosphate:4-hydroxybenzoate 3-octaprenyltransferase (EC 2.5.1.-, 2.5.1.39), encoded by MM_RS05745 or MM_RS10760. KEGG R05615.